One subsystem of AGORA2 Streptococcus agalactiae GB00904, a genome-scale metabolic model of Streptococcus agalactiae GB00904, version 2.01: 23 reactions and 30 genes.

reaction | equation | compartment | EC | gene rule | PMID
homoserine O-trans-acetylase | Acetyl-CoA + L-homoserine <=> O-Acetyl-L-homoserine + CoA | cytosol | 2.3.1.31 | - | -
O-Acetyl-L-homoserine acetate-lyase | O-Acetyl-L-homoserine + Reduced thioredoxin + thiosulfate(2-) <=> Acetate + H+ + L-homocysteine + Sulfite + Oxidized thioredoxin | cytosol | 2.5.1.49 | - | -
cysteine synthase (Thiosulfate) | O-Acetyl-L-serine + Reduced thioredoxin + thiosulfate(2-) <=> Acetate + L-cysteine + H+ + Sulfite + Oxidized thioredoxin | cytosol | 2.5.1.47 | SAG0354_RS120640 | -
Cysteine Desulfhydrase | L-cysteine + H2O => Hydrogen sulfide + Ammonium + Pyruvate | cytosol | 4.4.1.1 | SAG0354_RS119680 or WP_000568323.1 | -
cysteine synthase | O-Acetyl-L-serine + Hydrogen sulfide => Acetate + L-cysteine + H+ | cytosol | 2.5.1.47 | 1154945.3.280_5.peg | -
3-sulfolactate bisulfite-lyase | 3-Sulfolactate <=> H+ + Pyruvate + Sulfite | cytosol | - | gloA [WP_001116199.1] or SAG0354_RS113805 | -
3-Mercaptopyruvate:Cyanide Sulfurtransferase | 3-mercaptopyruvate + Sulfite => Pyruvate + thiosulfate(2-) | cytosol | 2.8.1.2 | WP_000009961.1 or SAG0354_RS119510 | -
L-methionine-S-oxide reductase, reversible | L-Methionine Sulfoxide + Reduced thioredoxin <=> H2O + L-methionine + Oxidized thioredoxin | cytosol | 1.8.4.13, 1.8.4.14 | SAG0354_RS113935 | -
Methionine Adenosyltransferase | ATP + H2O + L-methionine => S-Adenosyl-L-methionine + phosphate + Diphosphate | cytosol | 2.5.1.6 | SAG0354_RS111955 or SAG0354_RS114385 | -
Methyltransferase | 5 Methyltetrahydropteroyltri L glutamate + S-Adenosyl-L-homocysteine + H+ <=> S-Adenosyl-L-methionine + Tetrahydropteroyltri L glutamate | cytosol | 2.1.1.- | WP_000241563.1 or SAG0354_RS121440 | -
S-adenosyl-L-methionine:S-adenosyl-L-methionine 3-amino-3-carboxypropyltransferase | 3 S-Adenosyl-L-methionine <=> 3 5-Methylthioadenosine + 4 H+ + Nicotianamine | cytosol | - | SAG0354_RS120640 | -
homocysteine S-methyltransferase | S-Adenosyl-L-methionine + L-homocysteine => S-Adenosyl-L-homocysteine + H+ + L-methionine | cytosol | 2.1.1.10 | 1154945.3.1843.peg or 1154945.3.1844.peg | -
Adenosylhomocysteinase | S-Adenosyl-L-homocysteine + H2O <=> Adenosine + L-homocysteine | cytosol | 3.3.1.1 | WP_000158740.1 or WP_000128173.1 or SAG0354_RS117850 | -
Cystathionine Beta-Synthase | L-homocysteine + L-serine => L-cystathionine + H2O | cytosol | 4.2.1.22 | 1154945.3.280_5.peg | -
cystathionine b-lyase | L-cystathionine + H2O => L-homocysteine + Ammonium + Pyruvate | cytosol | 4.4.1.8 | 1154945.3.483_18.peg | -
5-MethyltetrahydrofolateL-homocysteine S-methyltransferase | 5-Methyltetrahydrofolate + L-homocysteine <=> H+ + L-methionine + 5,6,7,8-Tetrahydrofolate | cytosol | 2.1.1.13 | - | -
5 methyltetrahydropteroyltriglutamate homocysteine S methyltransferase | 5 Methyltetrahydropteroyltri L glutamate + L-homocysteine => L-methionine + Tetrahydropteroyltri L glutamate | cytosol | 2.1.1.14 | 1154945.3.118_18.peg | -
S-adenosylhomocysteine nucleosidase reversible | S-Adenosyl-L-homocysteine + H2O <=> Adenine + S-Ribosyl-L-homocysteine | cytosol | 3.2.2.9 | SAG0354_RS116490 and SAG0354_RS116490 | -
S-ribosylhomocysteine cleavage enzyme | S-Ribosyl-L-homocysteine => 4,5-dihydroxy-2,3-pentanedione + L-homocysteine | cytosol | 4.4.1.21 | SAG0354_RS120780 or WP_000159885.1 | -
3-Mercaptolactate:NAD+ Oxidoreductase | 3-Mercaptolactate + NAD+ <=> H+ + 3-mercaptopyruvate + NADH | cytosol | 1.1.1.27 | QOR44_RS04470 [WP_000127487.1] or SAG0354_RS114700 or SAG0354_RS121885 or WP_000197059.1 | -
3-Mercaptopyruvate Sulfurtransferase | hydrogen cyanide + 3-mercaptopyruvate => H+ + Pyruvate + thiocyanate | cytosol | 2.8.1.2 | WP_000009961.1 or SAG0354_RS119510 | -
Serine acetyltransferase (EC 2.3.1.30) | Acetyl-CoA + L-serine => O-Acetyl-L-serine + CoA | cytosol | 2.3.1.30 | 1154945.3.411_1.peg | -
L-Serine Ammonia-Lyase Ec:4.3.1.17 | L-serine => Ammonium + Pyruvate | cytosol | 4.3.1.17 | SAG0354_RS120235 and SAG0354_RS120230 | -

Genes: WP_000241563.1, SAG0354_RS121440, WP_000158740.1, WP_000128173.1, SAG0354_RS117850, SAG0354_RS116490, SAG0354_RS120640, SAG0354_RS119680, WP_000568323.1, 1154945.3.280_5.peg, 1154945.3.483_18.peg, 1154945.3.1843.peg, 1154945.3.1844.peg, WP_000009961.1, SAG0354_RS119510, QOR44_RS04470, SAG0354_RS114700, SAG0354_RS121885, WP_000197059.1, SAG0354_RS111955, SAG0354_RS114385, SAG0354_RS113935, 1154945.3.118_18.peg, SAG0354_RS120780, WP_000159885.1, 1154945.3.411_1.peg, gloA, SAG0354_RS113805, SAG0354_RS120235, SAG0354_RS120230

Subsystem: Methionine and cysteine metabolism